Path2Models BMID000000142182: Sphingolipid metabolism
Organism: Mesorhizobium australicum (strain LMG 24608 / HAMBI 3006 / WSM2073)
3 reactions and 3 genes.
The model assigns no subsystems; reactions are grouped by the KEGG pathway of their KEGG reaction, so a group may be only a fragment of its pathway. Arrows are two-way because the pipeline did not curate directions.

reaction | equation | compartment | EC | gene rule | PMID
MNXR54757_i: Digalactosylceramide galactohydrolase | H2O + lactosyl-N-acylsphingosine <-> D-galactosyl-N-acylsphingosine + D-galactopyranose | intracellular | 3.2.1.22 | MESAU_RS11745 [Mesau_02387] or melA [Mesau_02392] | -
MNXR56950_i: UDP-glucose:N-acylsphingosine D-glucosyltransferase | H(+) + UDP + beta-D-glucosyl-(1<->1)-ceramide <-> N-acylsphingosine + UDP-D-glucose(2-) | intracellular | 2.4.1.80 | MESAU_RS29270 [Mesau_06024] | -
MNXR14480_i: D-Glucosyl-N-acylsphingosine glucohydrolase | H2O + beta-D-glucosyl-(1<->1)-ceramide <-> N-acylsphingosine + D-glucopyranose | intracellular | 3.2.1.45, 3.2.1.62 | MESAU_RS29270 [Mesau_06024] | -